One subsystem of iMT1026 (desmondlun/MOST), a genome-scale metabolic model of an organism or community that the file does not name: 5 reactions.

1. D-arabinitol dehydrogenase (D-xyulose-forming), EC 1.1.1.11
   H+ + NADH + D-Xylulose -> NAD+ + D-Arabitol  (cytosol)

2. beta-D-Glucose:NADP+ 1-oxoreductase
   beta-D-Glucose + NADP -> H+ + NADPH + D-Glucono-1,5-lactone  (cytosol)

3. spontaneous conversion
   H2O + D-Glucono-1,5-lactone <-> H+ + D-gluconate  (cytosol)

4. gluconokinase, EC 2.7.1.12
   ATP + D-gluconate -> H+ + ADP + 6-Phospho-D-gluconate  (cytosol)

5. phosphoribosylpyrophosphate synthetase, EC 2.7.6.1
   ATP + alpha-D-Ribose 5-phosphate <-> H+ + AMP + 5-Phospho-alpha-D-ribose 1-diphosphate  (cytosol)

Subsystem: Pentose phosphate pathway